# Methylglyoxal Degradation IV (SMP0530318)

Organism: Acinetobacter baumannii AB0057
Category: Metabolite Pathway / Metabolic
Propagated by homology from SMP0002090

## Summary
Methylglyoxal, also known as pyruvaldehyde, is a cytotoxic compound derived from pyruvic acid. In E. coli, there are at least eight pathways that are responsible for the detoxification of methylglyoxal. The first reaction in this pathway is the reduction of pyruvaldehyde to (S)-lactaldehyde, along with the cofactor NADH, catalyzed by 2,5-diketo-D-gluconic acid reductase subunits A and B. Following this, (S)-lactaldehyde is dehydrogenated into L-lactic acid by the lactaldehyde dehydrogenase enzyme, also using NAD as a cofactor. Finally, L-lactic acid is converted to pyruvic acid by L-lactate dehydrogenase in a reaction involving the reduction of an electron acceptor. Pyruvic acid is then used in glycolysis and pyruvate dehydrogenase pathways.